# Biosynthesis of amino acids - Planctopirus ephydatiae
KEGG pathway peh01230
Organism: Planctopirus ephydatiae (Prokaryotes > Bacteria > Planctomycetota > Planctopirus)
The steps and any description are KEGG's general ones. This genome's genes are matched to them by orthology.
Class: Pathway map

Valine/isoleucine biosynthesis, pyruvate => valine / 2-oxobutanoate => isoleucine (module M00019, complete in this genome)
1. Pyruvate => (S)-2-Acetolactate. (S)-2-Acetolactate + CO2 <=> 2 Pyruvate (R00226, EC 2.2.1.6). Catalysed by acetolactate synthase I/II/III large subunit: ilvB1 (Spb1_21060); acetolactate synthase I/III small subunit: ilvH (Spb1_18530).
2. (S)-2-Acetolactate <=> 3-Hydroxy-3-methyl-2-oxobutanoic acid (R05071, EC 1.1.1.86). Catalysed by ketol-acid reductoisomerase: ilvC (Spb1_18540).
3. 3-Hydroxy-3-methyl-2-oxobutanoic acid => (R)-2,3-Dihydroxy-3-methylbutanoate. (R)-2,3-Dihydroxy-3-methylbutanoate + NADP+ <=> 3-Hydroxy-3-methyl-2-oxobutanoic acid + NADPH + H+ (R04440, EC 1.1.1.86). Catalysed by ketol-acid reductoisomerase: ilvC.
  Alternative to steps 2-3: (S)-2-Acetolactate => (R)-2,3-Dihydroxy-3-methylbutanoate. (R)-2,3-Dihydroxy-3-methylbutanoate + NADP+ <=> (S)-2-Acetolactate + NADPH + H+ (R04439, EC 1.1.1.86). Catalysed by ketol-acid reductoisomerase: ilvC.
4. (R)-2,3-Dihydroxy-3-methylbutanoate => 3-Methyl-2-oxobutanoic acid. (R)-2,3-Dihydroxy-3-methylbutanoate <=> 3-Methyl-2-oxobutanoic acid + H2O (R04441, EC 4.2.1.9). Catalysed by dihydroxy-acid dehydratase: ilvD (Spb1_39640).
5. 3-Methyl-2-oxobutanoic acid <=> L-Valine. L-Valine + 2-Oxoglutarate <=> 3-Methyl-2-oxobutanoic acid + L-Glutamate (R01214, EC 2.6.1.42). Catalysed by branched-chain amino acid aminotransferase: ilvE_1 (Spb1_01580), ilvE_2 (Spb1_27620).
6. New starting compound: 2-Oxobutanoate => (S)-2-Aceto-2-hydroxybutanoate. Pyruvate + 2-Oxobutanoate <=> (S)-2-Aceto-2-hydroxybutanoate + CO2 (R08648, EC 2.2.1.6). Catalysed by acetolactate synthase I/II/III large subunit: ilvB1; acetolactate synthase I/III small subunit: ilvH.
7. (S)-2-Aceto-2-hydroxybutanoate <=> (R)-3-Hydroxy-3-methyl-2-oxopentanoate (R05069, EC 1.1.1.86). Catalysed by ketol-acid reductoisomerase: ilvC.
8. (R)-3-Hydroxy-3-methyl-2-oxopentanoate => (R)-2,3-Dihydroxy-3-methylpentanoate. (R)-2,3-Dihydroxy-3-methylpentanoate + NADP+ <=> (R)-3-Hydroxy-3-methyl-2-oxopentanoate + NADPH + H+ (R05068, EC 1.1.1.86). Catalysed by ketol-acid reductoisomerase: ilvC.
9. (R)-2,3-Dihydroxy-3-methylpentanoate => (S)-3-Methyl-2-oxopentanoic acid. (R)-2,3-Dihydroxy-3-methylpentanoate <=> (S)-3-Methyl-2-oxopentanoic acid + H2O (R05070, EC 4.2.1.9). Catalysed by dihydroxy-acid dehydratase: ilvD.
10. (S)-3-Methyl-2-oxopentanoic acid <=> L-Isoleucine. L-Isoleucine + 2-Oxoglutarate <=> (S)-3-Methyl-2-oxopentanoic acid + L-Glutamate (R02199, EC 2.6.1.42). Catalysed by branched-chain amino acid aminotransferase: ilvE_1, ilvE_2.

Lysine biosynthesis, DAP aminotransferase pathway, aspartate => lysine (module M00527, complete in this genome)
1. L-Aspartate => 4-Phospho-L-aspartate. ATP + L-Aspartate <=> ADP + 4-Phospho-L-aspartate (R00480, EC 2.7.2.4). Catalysed by aspartate kinase: lysC (Spb1_21250).
2. 4-Phospho-L-aspartate => L-Aspartate 4-semialdehyde. L-Aspartate 4-semialdehyde + Orthophosphate + NADP+ <=> 4-Phospho-L-aspartate + NADPH + H+ (R02291, EC 1.2.1.11). Catalysed by aspartate-semialdehyde dehydrogenase: asd (Spb1_26260).
3. L-Aspartate 4-semialdehyde => (2S,4S)-4-Hydroxy-2,3,4,5-tetrahydrodipicolinate. L-Aspartate 4-semialdehyde + Pyruvate <=> (2S,4S)-4-Hydroxy-2,3,4,5-tetrahydrodipicolinate + H2O (R10147, EC 4.3.3.7). Catalysed by 4-hydroxy-tetrahydrodipicolinate synthase: dapA_1 (Spb1_20670), dapA_2 (Spb1_25270).
4. (2S,4S)-4-Hydroxy-2,3,4,5-tetrahydrodipicolinate => 2,3,4,5-Tetrahydrodipicolinate. 2,3,4,5-Tetrahydrodipicolinate + NAD+ + H2O <=> (2S,4S)-4-Hydroxy-2,3,4,5-tetrahydrodipicolinate + NADH + H+ (R04198, EC 1.17.1.8). Catalysed by 4-hydroxy-tetrahydrodipicolinate reductase: dapB (Spb1_39990). Alternatively: 2,3,4,5-Tetrahydrodipicolinate + NADP+ + H2O <=> (2S,4S)-4-Hydroxy-2,3,4,5-tetrahydrodipicolinate + NADPH + H+ (R04199, EC 1.17.1.8). Catalysed by 4-hydroxy-tetrahydrodipicolinate reductase: dapB.
5. 2,3,4,5-Tetrahydrodipicolinate => LL-2,6-Diaminoheptanedioate. LL-2,6-Diaminoheptanedioate + 2-Oxoglutarate <=> 2,3,4,5-Tetrahydrodipicolinate + L-Glutamate + H2O (R07613, EC 2.6.1.83). Catalysed by LL-diaminopimelate aminotransferase: dapL (Spb1_05600).
6. LL-2,6-Diaminoheptanedioate <=> meso-2,6-Diaminoheptanedioate (R02735, EC 5.1.1.7). Catalysed by diaminopimelate epimerase: dapF (Spb1_09470).
7. meso-2,6-Diaminoheptanedioate => L-Lysine. meso-2,6-Diaminoheptanedioate <=> L-Lysine + CO2 (R00451, EC 4.1.1.20). Catalysed by diaminopimelate decarboxylase: lysA (Spb1_26250).

Histidine biosynthesis, PRPP => histidine (module M00026, complete in this genome)
1. 5-Phospho-alpha-D-ribose 1-diphosphate => 1-(5-Phospho-D-ribosyl)-ATP. 1-(5-Phospho-D-ribosyl)-ATP + Diphosphate <=> ATP + 5-Phospho-alpha-D-ribose 1-diphosphate (R01071, EC 2.4.2.17). Catalysed by ATP phosphoribosyltransferase: hisG (Spb1_31090).
2. 1-(5-Phospho-D-ribosyl)-ATP => Phosphoribosyl-AMP. 1-(5-Phospho-D-ribosyl)-ATP + H2O <=> Phosphoribosyl-AMP + Diphosphate (R04035, EC 3.6.1.31). Catalysed by phosphoribosyl-ATP pyrophosphohydrolase: Spb1_23670.
3. Phosphoribosyl-AMP => 5-(5-Phospho-D-ribosylaminoformimino)-1-(5-phosphoribosyl)-imidazole-4-carboxamide. Phosphoribosyl-AMP + H2O <=> 5-(5-Phospho-D-ribosylaminoformimino)-1-(5-phosphoribosyl)-imidazole-4-carboxamide (R04037, EC 3.5.4.19). Catalysed by phosphoribosyl-AMP cyclohydrolase: Spb1_31080.
4. 5-(5-Phospho-D-ribosylaminoformimino)-1-(5-phosphoribosyl)-imidazole-4-carboxamide <=> N-(5'-Phospho-D-1'-ribulosylformimino)-5-amino-1-(5''-phospho-D-ribosyl)-4-imidazolecarboxamide (R04640, EC 5.3.1.16). Catalysed by phosphoribosylformimino-5-aminoimidazole carboxamide ribotide isomerase: hisA (Spb1_28980); phosphoribosyl isomerase A: Spb1_09010.
5. N-(5'-Phospho-D-1'-ribulosylformimino)-5-amino-1-(5''-phospho-D-ribosyl)-4-imidazolecarboxamide => D-erythro-1-(Imidazol-4-yl)glycerol 3-phosphate. N-(5'-Phospho-D-1'-ribulosylformimino)-5-amino-1-(5''-phospho-D-ribosyl)-4-imidazolecarboxamide + L-Glutamine <=> D-erythro-1-(Imidazol-4-yl)glycerol 3-phosphate + 1-(5'-Phosphoribosyl)-5-amino-4-imidazolecarboxamide + L-Glutamate (R04558, EC 4.3.2.10). Catalysed by imidazole glycerol-phosphate synthase subunit HisF: hisF (Spb1_35890); imidazole glycerol-phosphate synthase subunit HisH: hisH1 (Spb1_28990).
6. D-erythro-1-(Imidazol-4-yl)glycerol 3-phosphate => 3-(Imidazol-4-yl)-2-oxopropyl phosphate. D-erythro-1-(Imidazol-4-yl)glycerol 3-phosphate <=> 3-(Imidazol-4-yl)-2-oxopropyl phosphate + H2O (R03457, EC 4.2.1.19). Catalysed by imidazoleglycerol-phosphate dehydratase: hisB (Spb1_00040).
7. 3-(Imidazol-4-yl)-2-oxopropyl phosphate => L-Histidinol phosphate. L-Histidinol phosphate + 2-Oxoglutarate <=> 3-(Imidazol-4-yl)-2-oxopropyl phosphate + L-Glutamate (R03243, EC 2.6.1.9). Catalysed by histidinol-phosphate aminotransferase: hisC (Spb1_00050).
8. L-Histidinol phosphate => L-Histidinol. L-Histidinol phosphate + H2O <=> L-Histidinol + Orthophosphate (R03013, EC 3.1.3.15). Catalysed by histidinol-phosphatase: hisN (Spb1_30810).
9. L-Histidinol => L-Histidinal. L-Histidinol + NAD+ <=> L-Histidinal + NADH + H+ (R03012, EC 1.1.1.23). Catalysed by histidinol dehydrogenase: hisD (Spb1_29450).
10. L-Histidinal => L-Histidine. L-Histidinal + H2O + NAD+ <=> L-Histidine + NADH + H+ (R01163, EC 1.1.1.23). Catalysed by histidinol dehydrogenase: hisD.

Shikimate pathway, phosphoenolpyruvate + erythrose-4P => chorismate (module M00022, complete in this genome)
1. Phosphoenolpyruvate + D-Erythrose 4-phosphate => 2-Dehydro-3-deoxy-D-arabino-heptonate 7-phosphate. Phosphoenolpyruvate + D-Erythrose 4-phosphate + H2O <=> 2-Dehydro-3-deoxy-D-arabino-heptonate 7-phosphate + Orthophosphate (R01826, EC 2.5.1.54). Catalysed by 3-deoxy-7-phosphoheptulonate synthase: aroF (Spb1_09020).
2. 2-Dehydro-3-deoxy-D-arabino-heptonate 7-phosphate => 3-Dehydroquinate. 2-Dehydro-3-deoxy-D-arabino-heptonate 7-phosphate <=> 3-Dehydroquinate + Orthophosphate (R03083, EC 4.2.3.4). Catalysed by 3-dehydroquinate synthase: aroB (Spb1_07450).
3. 3-Dehydroquinate => 3-Dehydroshikimate. 3-Dehydroquinate <=> 3-Dehydroshikimate + H2O (R03084, EC 4.2.1.10). Catalysed by 3-dehydroquinate dehydratase / shikimate dehydrogenase: Spb1_23510, aroE (Spb1_26840).
4. 3-Dehydroshikimate => Shikimate. Shikimate + NADP+ <=> 3-Dehydroshikimate + NADPH + H+ (R02413, EC 1.1.1.25). Catalysed by 3-dehydroquinate dehydratase / shikimate dehydrogenase: Spb1_23510, aroE.
5. Shikimate => Shikimate 3-phosphate. ATP + Shikimate <=> ADP + Shikimate 3-phosphate (R02412, EC 2.7.1.71). Catalysed by shikimate kinase: aroK (Spb1_26850).
6. Shikimate 3-phosphate => 5-O-(1-Carboxyvinyl)-3-phosphoshikimate. Phosphoenolpyruvate + Shikimate 3-phosphate <=> Orthophosphate + 5-O-(1-Carboxyvinyl)-3-phosphoshikimate (R03460, EC 2.5.1.19). Catalysed by 3-phosphoshikimate 1-carboxyvinyltransferase: aroA (Spb1_17320).
7. 5-O-(1-Carboxyvinyl)-3-phosphoshikimate => Chorismate. 5-O-(1-Carboxyvinyl)-3-phosphoshikimate <=> Chorismate + Orthophosphate (R01714, EC 4.2.3.5). Catalysed by chorismate synthase: aroC (Spb1_25550).

Tryptophan biosynthesis, chorismate => tryptophan (module M00023, complete in this genome)
1. Chorismate => Anthranilate. Chorismate + Ammonia <=> Anthranilate + Pyruvate + H2O (R00985, EC 4.1.3.27). Catalysed by anthranilate synthase component I: trpE (Spb1_16550); anthranilate synthase component II: trpG_1 (Spb1_08210). Alternatively: Chorismate + L-Glutamine <=> Anthranilate + Pyruvate + L-Glutamate (R00986, EC 4.1.3.27). Catalysed by anthranilate synthase component I: trpE; anthranilate synthase component II: trpG_1.
2. Anthranilate => N-(5-Phospho-D-ribosyl)anthranilate. N-(5-Phospho-D-ribosyl)anthranilate + Diphosphate <=> Anthranilate + 5-Phospho-alpha-D-ribose 1-diphosphate (R01073, EC 2.4.2.18). Catalysed by anthranilate phosphoribosyltransferase: trpD (Spb1_15750).
3. N-(5-Phospho-D-ribosyl)anthranilate <=> 1-(2-Carboxyphenylamino)-1-deoxy-D-ribulose 5-phosphate (R03509, EC 5.3.1.24). Catalysed by phosphoribosylanthranilate isomerase: trpF (Spb1_05920); phosphoribosyl isomerase A: Spb1_09010.
4. 1-(2-Carboxyphenylamino)-1-deoxy-D-ribulose 5-phosphate => Indoleglycerol phosphate. 1-(2-Carboxyphenylamino)-1-deoxy-D-ribulose 5-phosphate <=> Indoleglycerol phosphate + CO2 + H2O (R03508, EC 4.1.1.48). Catalysed by indole-3-glycerol phosphate synthase: trpC (Spb1_29690).
5. Indoleglycerol phosphate => L-Tryptophan. L-Serine + Indoleglycerol phosphate <=> L-Tryptophan + D-Glyceraldehyde 3-phosphate + H2O (R02722, EC 4.2.1.20). Catalysed by tryptophan synthase alpha chain: trpA (Spb1_39180); tryptophan synthase beta chain: trpB (Spb1_39190).

Ornithine biosynthesis, glutamate => ornithine (module M00028, complete in this genome)
1. L-Glutamate => N-Acetyl-L-glutamate. Acetyl-CoA + L-Glutamate <=> CoA + N-Acetyl-L-glutamate (R00259, EC 2.3.1.1). Catalysed by amino-acid N-acetyltransferase: argA (Spb1_11490); glutamate N-acetyltransferase / amino-acid N-acetyltransferase: argJ (Spb1_24500).
2. N-Acetyl-L-glutamate => N-Acetyl-L-glutamate 5-phosphate. ATP + N-Acetyl-L-glutamate <=> ADP + N-Acetyl-L-glutamate 5-phosphate (R02649, EC 2.7.2.8). Catalysed by acetylglutamate kinase: argB (Spb1_35370).
3. N-Acetyl-L-glutamate 5-phosphate => N-Acetyl-L-glutamate 5-semialdehyde. N-Acetyl-L-glutamate 5-semialdehyde + Orthophosphate + NADP+ <=> N-Acetyl-L-glutamate 5-phosphate + NADPH + H+ (R03443, EC 1.2.1.38). Catalysed by N-acetyl-gamma-glutamyl-phosphate reductase: argC (Spb1_32650).
4. N-Acetyl-L-glutamate 5-semialdehyde => N-Acetylornithine. N-Acetylornithine + 2-Oxoglutarate <=> N-Acetyl-L-glutamate 5-semialdehyde + L-Glutamate (R02283, EC 2.6.1.11). Catalysed by acetylornithine/N-succinyldiaminopimelate aminotransferase: argD (Spb1_35360).
5. N-Acetylornithine => L-Ornithine. N-Acetylornithine + H2O <=> Acetate + L-Ornithine (R00669, EC 3.5.1.16). Catalysed by acetylornithine deacetylase: argE (Spb1_07970). Alternatively: N-Acetylornithine + L-Glutamate <=> L-Ornithine + N-Acetyl-L-glutamate (R02282, EC 2.3.1.35). Catalysed by glutamate N-acetyltransferase / amino-acid N-acetyltransferase: argJ.

Glycolysis, core module involving three-carbon compounds (module M00002, complete in this genome)
1. Glycerone phosphate <=> D-Glyceraldehyde 3-phosphate. D-Glyceraldehyde 3-phosphate <=> Glycerone phosphate (R01015, EC 5.3.1.1). Catalysed by triosephosphate isomerase (TIM): Spb1_28690.
2. D-Glyceraldehyde 3-phosphate <=> 3-Phospho-D-glyceroyl phosphate. D-Glyceraldehyde 3-phosphate + Orthophosphate + NAD+ <=> 3-Phospho-D-glyceroyl phosphate + NADH + H+ (R01061, EC 1.2.1.12). Catalysed by glyceraldehyde 3-phosphate dehydrogenase (phosphorylating): gapA (Spb1_14320).
3. 3-Phospho-D-glyceroyl phosphate <=> 3-Phospho-D-glycerate. ATP + 3-Phospho-D-glycerate <=> ADP + 3-Phospho-D-glyceroyl phosphate (R01512, EC 2.7.2.3). Catalysed by phosphoglycerate kinase: pgk (Spb1_19100).
4. 3-Phospho-D-glycerate <=> 2-Phospho-D-glycerate. 2-Phospho-D-glycerate <=> 3-Phospho-D-glycerate (R01518, EC 5.4.2.12). Catalysed by 2,3-bisphosphoglycerate-independent phosphoglycerate mutase: Spb1_10850, Spb1_16430.
5. 2-Phospho-D-glycerate <=> Phosphoenolpyruvate. 2-Phospho-D-glycerate <=> Phosphoenolpyruvate + H2O (R00658, EC 4.2.1.11). Catalysed by enolase 1/2/3: eno (Spb1_33760).
6. Phosphoenolpyruvate => Pyruvate. ATP + Pyruvate <=> ADP + Phosphoenolpyruvate (R00200, EC 2.7.1.40). Catalysed by pyruvate kinase: pyk (Spb1_39950).

Pentose phosphate pathway, non-oxidative phase, fructose-6P => ribose-5P (module M00007, complete in this genome)
1. D-Fructose 6-phosphate + D-Glyceraldehyde 3-phosphate <=> D-Erythrose 4-phosphate + D-Xylulose 5-phosphate (R01067, EC 2.2.1.1). Catalysed by transketolase: dxs_1 (Spb1_11130), tktB (Spb1_11140).
2. D-Erythrose 4-phosphate + D-Fructose 6-phosphate <=> Sedoheptulose 7-phosphate + D-Glyceraldehyde 3-phosphate. Sedoheptulose 7-phosphate + D-Glyceraldehyde 3-phosphate <=> D-Erythrose 4-phosphate + D-Fructose 6-phosphate (R08575, EC 2.2.1.2). Catalysed by transaldolase: tal (Spb1_03260).
3. Sedoheptulose 7-phosphate + D-Glyceraldehyde 3-phosphate <=> D-Ribose 5-phosphate + D-Xylulose 5-phosphate (R01641, EC 2.2.1.1). Catalysed by transketolase: dxs_1, tktB.
4. D-Xylulose 5-phosphate <=> D-Ribulose 5-phosphate. D-Ribulose 5-phosphate <=> D-Xylulose 5-phosphate (R01529, EC 5.1.3.1). Catalysed by ribulose-phosphate 3-epimerase: rpe (Spb1_14330).
5. D-Ribulose 5-phosphate <=> D-Ribose 5-phosphate. D-Ribose 5-phosphate <=> D-Ribulose 5-phosphate (R01056, EC 5.3.1.6). Catalysed by ribose 5-phosphate isomerase B: ywlF (Spb1_33650), rpiB (Spb1_34550).

Citrate cycle, first carbon oxidation, oxaloacetate => 2-oxoglutarate (module M00010, complete in this genome)
1. Oxaloacetate + Acetyl-CoA => Citrate. Citrate + CoA <=> Acetyl-CoA + H2O + Oxaloacetate (R00351, EC 2.3.3.1, 2.3.3.5). Catalysed by citrate synthase: citZ (Spb1_15340); 2-methylcitrate synthase: citZ (Spb1_15340), prpC (Spb1_37200).
2. Citrate => Isocitrate. Citrate <=> cis-Aconitate + H2O (R01325, EC 4.2.1.3). Catalysed by aconitate hydratase: acn (Spb1_30630). Then: Isocitrate <=> cis-Aconitate + H2O (R01900, EC 4.2.1.3). Catalysed by aconitate hydratase: acn. Alternatively: Citrate <=> Isocitrate (R01324, EC 4.2.1.3). Catalysed by aconitate hydratase: acn.
3. Isocitrate => 2-Oxoglutarate. Isocitrate + NAD+ <=> 2-Oxoglutarate + CO2 + NADH + H+ (R00709, EC 1.1.1.41). Catalysed by isocitrate dehydrogenase (NAD+): icd (Spb1_08490).

Proline biosynthesis, glutamate => proline (module M00015, complete in this genome)
1. L-Glutamate => L-Glutamyl 5-phosphate. ATP + L-Glutamate <=> ADP + L-Glutamyl 5-phosphate (R00239, EC 2.7.2.11). Catalysed by glutamate 5-kinase: proB (Spb1_23470).
2. L-Glutamyl 5-phosphate => L-Glutamate 5-semialdehyde. L-Glutamate 5-semialdehyde + Orthophosphate + NADP+ <=> L-Glutamyl 5-phosphate + NADPH + H+ (R03313, EC 1.2.1.41). Catalysed by glutamate-5-semialdehyde dehydrogenase: proA_2 (Spb1_32750).
3. L-Glutamate 5-semialdehyde => (S)-1-Pyrroline-5-carboxylate. L-Glutamate 5-semialdehyde <=> (S)-1-Pyrroline-5-carboxylate + H2O (R03314). Non-enzymatic.
4. (S)-1-Pyrroline-5-carboxylate => L-Proline. L-Proline + NADP+ <=> (S)-1-Pyrroline-5-carboxylate + NADPH + H+ (R01251, EC 1.5.1.2). Catalysed by pyrroline-5-carboxylate reductase: proC (Spb1_35930).

Arginine biosynthesis, ornithine => arginine (module M00844, complete in this genome)
1. Carbamoyl phosphate + L-Ornithine => L-Citrulline. Carbamoyl phosphate + L-Ornithine <=> Orthophosphate + L-Citrulline (R01398, EC 2.1.3.3). Catalysed by ornithine carbamoyltransferase: argF (Spb1_35350).
2. L-Citrulline + L-Aspartate => N-(L-Arginino)succinate. ATP + L-Citrulline + L-Aspartate <=> AMP + Diphosphate + N-(L-Arginino)succinate (R01954, EC 6.3.4.5). Catalysed by argininosuccinate synthase: argG (Spb1_07010).
3. N-(L-Arginino)succinate => L-Arginine + Fumarate. N-(L-Arginino)succinate <=> Fumarate + L-Arginine (R01086, EC 4.3.2.1). Catalysed by argininosuccinate lyase: Spb1_27630.

Cysteine biosynthesis, serine => cysteine (module M00021, complete in this genome)
1. L-Serine => O-Acetyl-L-serine. L-Serine + Acetyl-CoA <=> O-Acetyl-L-serine + CoA (R00586, EC 2.3.1.30). Catalysed by serine O-acetyltransferase: cysE (Spb1_19640).
2. O-Acetyl-L-serine + Hydrogen sulfide => L-Cysteine. O-Acetyl-L-serine + Hydrogen sulfide <=> L-Cysteine + Acetate (R00897, EC 2.5.1.47). Catalysed by cysteine synthase: cysK_1 (Spb1_35000), cysK_2 (Spb1_39860).

Methionine biosynthesis, aspartate => homoserine => methionine (module M00017, partly present)
1. L-Aspartate => 4-Phospho-L-aspartate. Reaction R00480 (lysC), as in step 1 of module M00527.
2. 4-Phospho-L-aspartate => L-Aspartate 4-semialdehyde. Reaction R02291 (asd), as in step 2 of module M00527.
3. L-Aspartate 4-semialdehyde => L-Homoserine. L-Homoserine + NAD+ <=> L-Aspartate 4-semialdehyde + NADH + H+ (R01773, EC 1.1.1.3). Catalysed by homoserine dehydrogenase: hom (Spb1_35760). Alternatively: L-Homoserine + NADP+ <=> L-Aspartate 4-semialdehyde + NADPH + H+ (R01775, EC 1.1.1.3). Catalysed by homoserine dehydrogenase: hom.
4. L-Homoserine => O-Succinyl-L-homoserine. Succinyl-CoA + L-Homoserine <=> CoA + O-Succinyl-L-homoserine (R01777, EC 2.3.1.46). Catalysed by homoserine O-acetyltransferase/O-succinyltransferase: metX (Spb1_21270).
5. O-Succinyl-L-homoserine => L-Cystathionine. Reaction R03260. No gene is listed for this step.
6. From the product of step 3: L-Homoserine => O-Phospho-L-homoserine. Reaction R01771. No gene is listed for this step.
7. O-Phospho-L-homoserine => L-Cystathionine. Reaction R13363. No gene is listed for this step.
8. L-Cystathionine => L-Homocysteine. L-Cystathionine + H2O <=> L-Homocysteine + Ammonia + Pyruvate (R01286, EC 4.4.1.13). Catalysed by cysteine-S-conjugate beta-lyase: metB (Spb1_13950).
9. L-Homocysteine => L-Methionine. 5-Methyltetrahydrofolate + L-Homocysteine <=> Tetrahydrofolate + L-Methionine (R00946, EC 2.1.1.13). Catalysed by 5-methyltetrahydrofolate--homocysteine methyltransferase: metH (Spb1_32490).

Phenylalanine biosynthesis, chorismate => phenylpyruvate => phenylalanine (module M00024, partly present)
1. Chorismate <=> Prephenate (R01715, EC 5.4.99.5). Catalysed by chorismate mutase: aroH (Spb1_28440); chorismate mutase / prephenate dehydratase: pheA (Spb1_28680).
2. Prephenate => Phenylpyruvate. Prephenate <=> Phenylpyruvate + H2O + CO2 (R01373, EC 4.2.1.51). Catalysed by chorismate mutase / prephenate dehydratase: pheA.
3. Phenylpyruvate => L-Phenylalanine. L-Phenylalanine + 2-Oxoglutarate <=> Phenylpyruvate + L-Glutamate (R00694, EC 2.6.1.1, 2.6.1.9). Catalysed by aspartate aminotransferase: Spb1_09030; histidinol-phosphate aminotransferase: hisC.

Tyrosine biosynthesis, chorismate => HPP => tyrosine (module M00025, partly present)
1. Chorismate => Prephenate. Reaction R01715 (aroH, pheA), as in step 1 of module M00024.
2. Prephenate => 3-(4-Hydroxyphenyl)pyruvate. Prephenate + NAD+ <=> 3-(4-Hydroxyphenyl)pyruvate + CO2 + NADH + H+ (R01728, EC 1.3.1.12). Catalysed by prephenate dehydrogenase: Spb1_26730.
3. 3-(4-Hydroxyphenyl)pyruvate => L-Tyrosine. L-Tyrosine + 2-Oxoglutarate <=> 3-(4-Hydroxyphenyl)pyruvate + L-Glutamate (R00734, EC 2.6.1.1, 2.6.1.9). Catalysed by aspartate aminotransferase: Spb1_09030; histidinol-phosphate aminotransferase: hisC.

Isoleucine biosynthesis, pyruvate => 2-oxobutanoate (module M00535, partly present)
1. Pyruvate => (R)-2-Methylmalate. Reaction R07399. No gene is listed for this step.
2. (R)-2-Methylmalate => 2-Methylmaleate. (R)-2-Methylmalate <=> 2-Methylmaleate + H2O (R03896, EC 4.2.1.35). Catalysed by 3-isopropylmalate/(R)-2-methylmalate dehydratase large subunit: leuC (Spb1_10990); 3-isopropylmalate/(R)-2-methylmalate dehydratase small subunit: leuD (Spb1_10970).
3. 2-Methylmaleate => D-erythro-3-Methylmalate. 2-Methylmaleate + H2O <=> D-erythro-3-Methylmalate (R03898, EC 4.2.1.35). Catalysed by 3-isopropylmalate/(R)-2-methylmalate dehydratase large subunit: leuC; 3-isopropylmalate/(R)-2-methylmalate dehydratase small subunit: leuD.
4. D-erythro-3-Methylmalate => 2-Oxobutanoate. 2-Oxobutanoate + CO2 + NADH + H+ <=> D-erythro-3-Methylmalate + NAD+ (R00994, EC 1.1.1.85). Catalysed by 3-isopropylmalate dehydrogenase: leuB (Spb1_02910).

Serine biosynthesis, glycerate-3P => serine (module M00020, partly present)
1. 3-Phospho-D-glycerate <=> 3-Phosphonooxypyruvate. 3-Phospho-D-glycerate + NAD+ <=> 3-Phosphonooxypyruvate + NADH + H+ (R01513, EC 1.1.1.95). Catalysed by D-3-phosphoglycerate dehydrogenase / 2-oxoglutarate reductase: hprA (Spb1_25310), serA (Spb1_35860).
2. 3-Phosphonooxypyruvate <=> O-Phospho-L-serine. O-Phospho-L-serine + 2-Oxoglutarate <=> 3-Phosphonooxypyruvate + L-Glutamate (R04173, EC 2.6.1.52). Catalysed by phosphoserine aminotransferase: serC (Spb1_25940).
3. O-Phospho-L-serine => L-Serine. Reaction R00582. No gene is listed for this step.

Formaldehyde assimilation, ribulose monophosphate pathway (module M00345, partly present)
1. D-Ribulose 5-phosphate + Formaldehyde <=> D-arabino-Hex-3-ulose 6-phosphate. Reaction R05338. No gene is listed for this step.
2. D-arabino-Hex-3-ulose 6-phosphate <=> D-Fructose 6-phosphate. Reaction R05339. No gene is listed for this step.
3. D-Fructose 6-phosphate <=> D-Fructose 1,6-bisphosphate. ATP + D-Fructose 6-phosphate <=> ADP + D-Fructose 1,6-bisphosphate (R00756, EC 2.7.1.11). Catalysed by ATP-dependent phosphofructokinase / diphosphate-dependent phosphofructokinase: pfp_1 (Spb1_08320), pfp_2 (Spb1_33820), pfkA (Spb1_34390).
4. D-Fructose 1,6-bisphosphate <=> D-Glyceraldehyde 3-phosphate. D-Fructose 1,6-bisphosphate <=> Glycerone phosphate + D-Glyceraldehyde 3-phosphate (R01068, EC 4.1.2.13). Catalysed by fructose-bisphosphate aldolase, class II: fba (Spb1_29310).

Further reactions
  N-Succinyl-2-L-amino-6-oxoheptanedioate => N-Succinyl-LL-2,6-diaminoheptanedioate. N-Succinyl-LL-2,6-diaminoheptanedioate + 2-Oxoglutarate <=> N-Succinyl-2-L-amino-6-oxoheptanedioate + L-Glutamate (R04475, EC 2.6.1.17). Catalysed by acetylornithine/N-succinyldiaminopimelate aminotransferase: argD.
  N-Acetyl-L-citrulline => L-Citrulline. N-Acetyl-L-citrulline + H2O <=> Acetate + L-Citrulline (R09107, EC 3.5.1.16). Catalysed by acetylornithine deacetylase: argE.
  L-Threonine => 2-Oxobutanoate. L-Threonine <=> 2-Oxobutanoate + Ammonia (R00996, EC 4.3.1.19). Catalysed by threonine dehydratase: tdcB (Spb1_25740).
  L-Methionine => S-Adenosyl-L-methionine. Orthophosphate + Diphosphate + S-Adenosyl-L-methionine <=> ATP + L-Methionine + H2O (R00177, EC 2.5.1.6). Catalysed by S-adenosylmethionine synthetase: Spb1_22210, metK (Spb1_29990).
  S-Adenosyl-L-homocysteine => S-Ribosyl-L-homocysteine. S-Adenosyl-L-homocysteine + H2O <=> S-Ribosyl-L-homocysteine + Adenine (R00194, EC 3.2.2.9). Catalysed by adenosylhomocysteine nucleosidase: mtnN (Spb1_25930).
  O-Phospho-L-homoserine => L-Threonine. O-Phospho-L-homoserine + H2O <=> L-Threonine + Orthophosphate (R01466, EC 4.2.3.1). Catalysed by threonine synthase: thrC (Spb1_37220).
  L-Arogenate => L-Phenylalanine. L-Arogenate <=> L-Phenylalanine + H2O + CO2 (R00691, EC 4.2.1.51). Catalysed by chorismate mutase / prephenate dehydratase: pheA.
  D-Ribose 5-phosphate => 5-Phospho-alpha-D-ribose 1-diphosphate. ATP + D-Ribose 5-phosphate <=> AMP + 5-Phospho-alpha-D-ribose 1-diphosphate (R01049, EC 2.7.6.1). Catalysed by ribose-phosphate pyrophosphokinase: prs_1 (Spb1_06860), prs_2 (Spb1_12240).
  3-Methyl-2-oxobutanoic acid => alpha-Isopropylmalate. alpha-Isopropylmalate + CoA <=> Acetyl-CoA + 3-Methyl-2-oxobutanoic acid + H2O (R01213, EC 2.3.3.13). Catalysed by 2-isopropylmalate synthase: leuA_1 (Spb1_08640), leuA_2 (Spb1_18840), leuA_3 (Spb1_28890).
  alpha-Isopropylmalate => (2R,3S)-3-Isopropylmalate. (2R,3S)-3-Isopropylmalate <=> alpha-Isopropylmalate (R10170, EC 4.2.1.33). Catalysed by 3-isopropylmalate/(R)-2-methylmalate dehydratase large subunit: leuC; 3-isopropylmalate/(R)-2-methylmalate dehydratase small subunit: leuD.
  (2R,3S)-3-Isopropylmalate => 4-Methyl-2-oxopentanoate. (2R,3S)-3-Isopropylmalate + NAD+ <=> 4-Methyl-2-oxopentanoate + CO2 + NADH + H+ (R10052, EC 1.1.1.85). Catalysed by 3-isopropylmalate dehydrogenase: leuB.
  L-Aspartate <=> Oxaloacetate. L-Aspartate + 2-Oxoglutarate <=> Oxaloacetate + L-Glutamate (R00355, EC 2.6.1.1). Catalysed by aspartate aminotransferase: Spb1_09030.
  L-Aspartate => L-Asparagine. ATP + L-Aspartate + L-Glutamine + H2O <=> AMP + Diphosphate + L-Asparagine + L-Glutamate (R00578, EC 6.3.5.4). Catalysed by asparagine synthase (glutamine-hydrolysing): asnB_1 (Spb1_00120), asnB_2 (Spb1_33840).
  L-Glutamate => L-Glutamine. ATP + L-Glutamate + Ammonia <=> ADP + Orthophosphate + L-Glutamine (R00253, EC 6.3.1.2). Catalysed by glutamine synthetase: glnA_1 (Spb1_14670), glnA_2 (Spb1_27440).
  L-Glutamine => L-Glutamate. 2 L-Glutamate + NADP+ <=> L-Glutamine + 2-Oxoglutarate + NADPH + H+ (R00114, EC 1.4.1.13). Catalysed by glutamate synthase (NADPH) large chain: gltB_2 (Spb1_34570); glutamate synthase (NADPH) small chain: gltB_1 (Spb1_34560).
  L-Threonine <=> Glycine. L-Threonine <=> Glycine + Acetaldehyde (R00751, EC 4.1.2.48). Catalysed by threonine aldolase: ltaA (Spb1_29440).
  Glycine <=> L-Serine. 5,10-Methylenetetrahydrofolate + Glycine + H2O <=> Tetrahydrofolate + L-Serine (R00945, EC 2.1.2.1). Catalysed by glycine hydroxymethyltransferase: glyA (Spb1_29620).
  L-Serine => Pyruvate. L-Serine <=> Pyruvate + Ammonia (R00220, EC 4.3.1.17, 4.3.1.19). Catalysed by L-serine dehydratase: sdaA (Spb1_08840); threonine dehydratase: tdcB.
  (S)-1-Pyrroline-5-carboxylate => L-Proline. L-Proline + NAD+ <=> (S)-1-Pyrroline-5-carboxylate + NADH + H+ (R01248, EC 1.5.1.2). Catalysed by pyrroline-5-carboxylate reductase: proC.
  O-Phospho-L-serine => L-Cysteine. O-Phospho-L-serine + Hydrogen sulfide <=> L-Cysteine + Orthophosphate (R07274, EC 2.5.1.47). Catalysed by cysteine synthase: cysK_1, cysK_2.
  L-Histidinol => L-Histidine. L-Histidinol + 2 NAD+ + H2O <=> L-Histidine + 2 NADH + 2 H+ (R01158, EC 1.1.1.23). Catalysed by histidinol dehydrogenase: hisD.
  L-Leucine <=> 4-Methyl-2-oxopentanoate. L-Leucine + 2-Oxoglutarate <=> 4-Methyl-2-oxopentanoate + L-Glutamate (R01090, EC 2.6.1.42). Catalysed by branched-chain amino acid aminotransferase: ilvE_1, ilvE_2.

Modules complete in this genome
  Lysine biosynthesis, DAP aminotransferase pathway, aspartate => lysine (M00527)
  Valine/isoleucine biosynthesis, pyruvate => valine / 2-oxobutanoate => isoleucine (M00019)
  Cysteine biosynthesis, serine => cysteine (M00021)
  Shikimate pathway, phosphoenolpyruvate + erythrose-4P => chorismate (M00022)
  Tryptophan biosynthesis, chorismate => tryptophan (M00023)
  Histidine biosynthesis, PRPP => histidine (M00026)
  Ornithine biosynthesis, glutamate => ornithine (M00028)
  Citrate cycle, first carbon oxidation, oxaloacetate => 2-oxoglutarate (M00010)
  Glycolysis, core module involving three-carbon compounds (M00002)
  PRPP biosynthesis, ribose-5P => PRPP (M00005)
  Pentose phosphate pathway, non-oxidative phase, fructose-6P => ribose-5P (M00007)
  Proline biosynthesis, glutamate => proline (M00015)
  Isoleucine biosynthesis, threonine => 2-oxobutanoate => isoleucine (M00570)
  Leucine biosynthesis, 2-oxoisovalerate => 2-oxoisocaproate (M00432)
  Arginine biosynthesis, ornithine => arginine (M00844)
